One subsystem of [Clostridium]_aminophilum_RFS29_SEED_model (elenagasl/regolith-fertilization-models), a genome-scale metabolic model of [Clostridium] aminophilum: 20 reactions and 19 genes.
The model file names no subsystems; reactions are grouped by the subsystem or pathway that their identifiers have in BiGG, VMH, KEGG or MetaCyc, so a group may be only a fragment of its pathway.

1. ATP:L-glutamate 5-phosphotransferase, EC 2.7.2.11
   ATP + L-Glutamate <=> ADP + L-Glutamyl 5-phosphate  (cytosol_0)
   Genes: fig|1526.33.peg.433

2. L glutamate 5 semialdehyde NADP plus 5 oxidoreductase phosphorylating, EC 1.2.1.41
   NADPH + H+ + L-Glutamyl 5-phosphate => NADP + Phosphate + L-Glutamate5-semialdehyde  (cytosol_0)
   Genes: fig|1526.33.peg.434

3. L-glutamate 5-semialdehyde dehydratase (spontaneous)
   L-Glutamate5-semialdehyde => H2O + H+ + 1-Pyrroline-5-carboxylate  (cytosol_0)
   Genes: unknown gene

4. L-Proline:NADP+ 5-oxidoreductase, EC 1.5.1.2
   NADP + L-Proline <=> NADPH + 2 H+ + 1-Pyrroline-5-carboxylate  (cytosol_0)
   Genes: fig|1526.33.peg.1978

5. L-Proline:NAD+ 5-oxidoreductase, EC 1.5.1.2
   NAD + L-Proline <=> NADH + 2 H+ + 1-Pyrroline-5-carboxylate  (cytosol_0)
   Genes: fig|1526.33.peg.1978

6. L-Ornithine:2-oxo-acid aminotransferase, EC 2.6.1.13
   L-Glutamate5-semialdehyde + L-Glutamate => 2-Oxoglutarate + Ornithine  (cytosol_0)
   Genes: unknown gene

7. L ornithine carboxy lyase putrescine forming, EC 4.1.1.17
   Ornithine + H+ => CO2 + Putrescine  (cytosol_0)
   Genes: fig|1526.33.peg.1126 or fig|1526.33.peg.1983

8. N2-Acetyl-L-ornithine amidohydrolase, EC 3.5.1.14, 3.5.1.16
   H2O + N-Acetylornithine <=> Acetate + Ornithine  (cytosol_0)
   Genes: fig|1526.33.peg.784

9. L Arginine 4 aminobutanoate amidinotransferase, EC 2.1.4.1
   L-Arginine + GABA <=> Ornithine + 4-Guanidinobutanoate  (cytosol_0)
   Genes: fig|1526.33.peg.583 or fig|1526.33.peg.2184

10. Carbamoyl-phosphate:L-ornithine carbamoyltransferase, EC 2.1.3.3
   Ornithine + Carbamoylphosphate => Phosphate + H+ + Citrulline  (cytosol_0)
   Genes: fig|1526.33.peg.2002 or fig|1526.33.peg.1887

11. Creatinine iminohydrolase, EC 3.5.4.1, 3.5.4.21
   H2O + H+ + Creatinine <=> NH3 + N-Methylhydantoin  (cytosol_0)
   Genes: fig|1526.33.peg.1564

12. 1-Pyrroline-4-hydroxy-2-carboxylate aminohydrolase (decyclizing), EC 3.5.4.22
   NH3 + 2,5-Dioxopentanoate => H2O + H+ + 1-Pyrroline-4-hydroxy-2-carboxylate  (cytosol_0)
   Genes: fig|1526.33.peg.1562

13. gamma-glutamyl-gamma aminobutyric acid dehydrogenase, EC 1.2.1.-
   H2O + NADP + gamma-glutamyl-gamma-butyraldehyde => NADPH + 2 H+ + gamma-Glutamyl-GABA  (cytosol_0)
   Genes: fig|1526.33.peg.1651

14. L arginine carboxy lyase agmatine forming, EC 4.1.1.19
   L-Arginine + H+ => CO2 + Agmatine  (cytosol_0)
   Genes: fig|1526.33.peg.709

15. Agmatine iminohydrolase, EC 3.5.3.12
   H2O + Agmatine => NH3 + N-Carbamoylputrescine  (cytosol_0)
   Genes: fig|1526.33.peg.713

16. carbamoyl-phosphate:N2-acetyl-L-ornithine carbamoyltransferase, EC 2.1.3.9
   Carbamoylphosphate + N-Acetylornithine => Phosphate + H+ + N-Acetyl-L-citrulline  (cytosol_0)
   Genes: fig|1526.33.peg.1227

17. 4-aminobutanal:NAD+ 1-oxidoreductase, EC 1.2.1.-, 1.2.1.19, 1.2.1.3
   H2O + NAD + 4-Aminobutanal => NADH + 2 H+ + GABA  (cytosol_0)
   Genes: fig|1526.33.peg.1651

18. rxn05126, EC 1.2.1.-
   H2O + NAD + gamma-glutamyl-gamma-butyraldehyde => NADH + 2 H+ + gamma-Glutamyl-GABA  (cytosol_0)
   Genes: fig|1526.33.peg.1651

19. N acetyl L glutamate 5 semialdehyde NADP plus 5 oxidoreductase phosphrylating, EC 1.2.1.38
   NADPH + H+ + n-acetylglutamyl-phosphate => NADP + Phosphate + 2-Acetamido-5-oxopentanoate  (cytosol_0)
   Genes: fig|1526.33.peg.2005

20. Urea-1-carboxylate amidohydrolase, EC 3.5.1.54
   H2O + 3 H+ + Allophanate => 2 CO2 + 2 NH3  (cytosol_0)
   Genes: fig|1526.33.peg.353 and fig|1526.33.peg.352

Genes: fig|1526.33.peg.433, fig|1526.33.peg.1564, fig|1526.33.peg.1126, fig|1526.33.peg.1983, fig|1526.33.peg.1562, fig|1526.33.peg.1651, fig|1526.33.peg.709, fig|1526.33.peg.1978, fig|1526.33.peg.1227, fig|1526.33.peg.784, fig|1526.33.peg.583, fig|1526.33.peg.2184, fig|1526.33.peg.434, fig|1526.33.peg.2005, fig|1526.33.peg.353, fig|1526.33.peg.352, fig|1526.33.peg.713, fig|1526.33.peg.2002, fig|1526.33.peg.1887

Subsystem: Arginine and proline metabolism